Exchange and demand reactions in Peptoniphilus grossensis 35 6 1
Subsystem of EMBL GEMs Peptoniphilus grossensis 35 6 1, a genome-scale metabolic model of Peptoniphilus grossensis 35 6 1. It holds 107 reactions.

Boundary reactions, extracellular space, both ways: H2O; Meso-2,6-Diaminoheptanedioate; H+; L-Leucine; 3'-AMP; 3-Methylbutanoic acid; L-alanine-D-glutamate-meso-2,6-diaminoheptanedioate; L-Alanine; Chloride; L-alanine-D-glutamate-meso-2,6-diaminoheptanedioate-D-alanine; Acetaldehyde; Acetate; Choline; Phosphate; Riboflavin; Ammonium; Adenine; L-Malate; D-Alanyl-D-alanine; D-Alanine; L-Threonine; Allantoin; Cys-Gly; N-Acetyl-D-glucosamine(anhydrous)N-Acetylmuramic acid; D Arabinose; Fe3+; L-Lysine; Ornithine; L-Aspartate; Potassium; L-Proline; Butyrate (n-C4:0); Benzoate; Calcium; 1,5-Diaminopentane; Catechol; Citrate; L-Citrulline; Magnesium; Mn2+; Co2+; Zinc; Succinate; CO2; Cu2+; O2; L-Glutamate; 2-Dehydro-3-deoxy-D-gluconate; Dihydroxyacetone; D-Lactate; Deoxyribose; D-Serine; D-Galacturonate; Fe2+; Folate; L-Fucose; Fumarate; Sn-Glycero-3-phosphoethanolamine; Galactitol; Reduced glutathione; D-Gluconate; D-Glucuronate; Glycine betaine; Glycolate; Guanine; Hydrogen sulfide; L-Histidine; 4-Hydroxyphenylacetate; Hypoxanthine; L-Isoleucine; L-Lactate; Two linked disacharide pentapeptide murein units (uncrosslinked, middle of chain); Two disacharide linked murein units, pentapeptide crosslinked tetrapeptide (A2pm->D-ala) (middle of chain); Two disacharide linked murein units, pentapeptide corsslinked tripeptide (A2pm->A2pm) (middle of chain); Three linked disacharide pentapeptide murein units (uncrosslinked, middle of chain); Three disacharide linked murein units (pentapeptide crosslinked tetrapeptide (A2pm->D-ala) tetrapeptide corsslinked tetrapeptide (A2pm->D-ala)) (middle of chain); Two disacharide linked murein units, tetrapeptide corsslinked tetrapeptide (A2pm->D-ala) (middle of chain); Three disacharide linked murein units (tetrapeptide crosslinked tetrapeptide (A2pm->D-ala) & tetrapeptide corsslinked tetrapeptide (A2pm->D-ala)) (middle of chain); Two linked disacharide pentapeptide and tetrapeptide murein units (uncrosslinked, middle of chain); Two linked disacharide tetrapeptide murein units (uncrosslinked, middle of chain); Two linked disacharide tetrapeptide and tripeptide murein units (uncrosslinked, middle of chain); Two linked disacharide pentapeptide and tripeptide murein units (uncrosslinked, middle of chain); L-Methionine; Molybdate; Undecaprenyl-diphospho-N-acetylmuramoyl-(N-acetylglucosamine)-L-ala-D-glu-meso-2,6-diaminopimeloyl-D-ala-D-ala; Undecaprenyl diphosphate; NMN; Nitrite; Nitrate; (R)-Pantothenate; Putrescine; Sulfate; Urate; L-Tryptophan; L-Valine; Ribitol; Sulfur; Sulfoacetate; L-tartrate; Undecaprenyl phosphate; Uracil; Xanthine; L-Xylulose.
Boundary reactions, cytosol, leaves the system: 2-Octaprenyl-6-hydroxyphenol; 4-Hydroxy-benzyl alcohol; 5'-deoxyribose; Molybdate.